Core_model_1_0_0_alpha (Subasree514/Flux_Simulations): NAD(P)/NADPH interconversion
Organism: an organism or community that the file does not name
4 reactions.

1. NADH-DEHYDROG-A-RXN:NADH dehydrogenase (ubiquinone) (NADH_DEHYDROG_A_RXN_mc), EC 1.6.5.3
   5 H+ [mitochondrion] + UBIQUINONE [mitochondrion innermembrane interacting with inter membrane space] + NADH [mitochondrion] => 4 H+ [cytoplasm] + UBIQUINOL [mitochondrion innermembrane interacting with inter membrane space] + NAD [mitochondrion]

2. NADH-DEHYDROG-A-RXN:NADH dehydrogenase (ubiquinone) (NADH_DEHYDROG_A_RXN_mi), EC 1.6.5.3
   5 H+ [mitochondrion] + UBIQUINONE [mitochondrion innermembrane interacting with cristal space] + NADH [mitochondrion] => 4 H+ [mitochondrial intermembrane space] + UBIQUINOL [mitochondrion innermembrane interacting with cristal space] + NAD [mitochondrion]

3. NADH-KINASE-RXN:NIL (NADH_KINASE_RXN_c), EC 2.7.1.86
   ATP + NADH => H+ + NADPH + ADP  (cytoplasm)

4. RXN-7703:NIL (RXN_7703_c), EC 3.1.3.-
   NADP + H2O => NAD + Pi  (cytoplasm)